Glyoxylate and dicarboxylate metabolism in Desulfovibrio legallii KHC7
Subsystem of EMBL GEMs Desulfovibrio legallii KHC7, a genome-scale metabolic model of Desulfovibrio legallii KHC7. It holds 3 reactions and 3 genes.
The model file names no subsystems; reactions are grouped by the subsystem or pathway that their identifiers have in BiGG, VMH, KEGG or MetaCyc, so a group may be only a fragment of its pathway.

- Glycolate + O2 -> Glyoxylate + Hydrogen peroxide in the cytosol. Glycolate oxidase (EC 1.1.3.15), encoded by WP_092152314.1.
- Glyoxylate + H2O + NAD+ -> 2 H+ + NADH + Oxalate in the cytosol. Glyoxylate oxidase, encoded by WP_092154508.1.
- Glyoxylate + L-Serine <-> Glycine + Hydroxypyruvate in the cytosol. Serine-glyoxilate aminotransferase (EC 2.6.1.45), encoded by WP_092152814.1.